Heriocheircanceri (maureencarey/paradigm), a genome-scale metabolic model of an organism or community that the file does not name: subsystems with one or two reactions
The model file names no subsystems; reactions are grouped by the subsystem or pathway that their identifiers have in BiGG, VMH, KEGG or MetaCyc, so a group may be only a fragment of its pathway.

Biomass and maintenance functions
1. Nucleoside-triphosphatase (ATP), EC 3.6.4.11, 3.6.3.27, 3.6.4.2, 3.6.3.15, 3.6.4.4, 3.6.3.12, 3.6.3.20, 3.6.4.9, 3.6.3.25, 3.6.3.28, 3.6.3.22, 3.6.3.5, 3.6.3.37, 3.6.3.50, 3.6.3.51, 3.6.3.6, 3.6.3.7, 3.6.4.12, 3.6.3.46, 3.6.4.3, 3.6.4.6, 3.6.3.1, 3.6.3.9, 3.6.3.19, 3.6.3.39, 3.6.3.54, 3.6.4.10, 3.6.1.3, 3.6.4.8, 3.6.3.38, 3.6.3.26, 3.6.3.3, 3.6.3.2, 3.6.3.23, 3.6.3.21, 3.6.3.29, 3.6.3.42, 3.6.3.17, 3.6.3.40, 3.6.3.32, 3.6.3.43, 3.6.3.47, 3.6.3.30, 3.6.3.31, 3.6.3.44, 3.6.3.4, 3.6.1.8, 3.6.3.48, 3.6.3.53, 3.6.4.1, 3.6.3.8, 3.6.4.5, 3.6.3.18, 3.6.3.24, 3.6.1.5, 3.6.3.36, 3.6.3.14, 3.6.3.34, 3.6.3.41, 3.6.3.35, 3.6.4.7, 3.6.3.33, 3.6.3.52, 3.6.4.13, 3.6.3.10, 3.6.3.11, 3.6.3.16, 3.6.1.15, 3.6.3.49
   ATP + H2O -> ADP + H+ + Phosphate  (cytosol)
   Genes: A0H76_2157-t39_1-p1 or A0H76_2525-t39_1-p1
2. ATP maintenance requirement, EC 3.6.4.11, 3.6.3.27, 3.6.4.2, 3.6.3.15, 3.6.4.4, 3.6.3.12, 3.6.3.20, 3.6.4.9, 3.6.3.25, 3.6.3.28, 3.6.3.22, 3.6.3.5, 3.6.3.37, 3.6.3.50, 3.6.3.51, 3.6.3.6, 3.6.3.7, 3.6.4.12, 3.6.3.46, 3.6.4.3, 3.6.4.6, 3.6.3.1, 3.6.3.9, 3.6.3.19, 3.6.3.39, 3.6.3.54, 3.6.4.10, 3.6.1.3, 3.6.4.8, 3.6.3.38, 3.6.3.26, 3.6.3.3, 3.6.3.2, 3.6.3.23, 3.6.3.21, 3.6.3.29, 3.6.3.42, 3.6.3.17, 3.6.3.40, 3.6.3.32, 3.6.3.43, 3.6.3.47, 3.6.3.30, 3.6.3.31, 3.6.3.44, 3.6.3.4, 3.6.1.8, 3.6.3.48, 3.6.3.53, 3.6.4.1, 3.6.3.8, 3.6.4.5, 3.6.3.18, 3.6.3.24, 3.6.1.5, 3.6.3.36, 3.6.3.14, 3.6.3.34, 3.6.3.41, 3.6.3.35, 3.6.4.7, 3.6.3.33, 3.6.3.52, 3.6.4.13, 3.6.3.10, 3.6.3.11, 3.6.3.16, 3.6.1.15, 3.6.3.49
   ATP + H2O -> ADP + H+ + Phosphate  (cytosol)

Aminosugars metabolism
1. Phosphoacetylglucosamine mutase, EC 5.4.2.3
   N-Acetyl-D-glucosamine 6-phosphate -> N-Acetyl-D-glucosamine 1-phosphate  (cytosol)
   Genes: A0H76_196-t39_1-p1

Glutamate metabolism
1. Chitin synthase
   UDP-N-acetyl-D-galactosamine -> Chitin monomer + H+ + UDP  (cytosol)
   Genes: A0H76_1517-t39_1-p1

iron metabolism
1. Iron transporter
   Iron [extracellular space] -> Iron [periplasm]
   Genes: A0H76_142-t39_1-p1

Nitrogen metabolism
1. Nitrate reductase (NADH), EC 1.7.1.1, 1.7.1.2
   H+ + NADH + Nitrate -> H2O + NAD+ + Nitrite  (cytosol)
   Genes: A0H76_1096-t39_1-p1
2. Glycine cleavage system, cytosol, EC 2.1.2.10, 1.8.1.4, 1.4.4.2
   CO2 + 5,10-Methylenetetrahydrofolate + NADH + Ammonium -> Glycine + NAD+ + 5,6,7,8-Tetrahydrofolate  (cytosol)

Lipids
1. Phosphatidate cytidylyltransferase
   0.01 1 2 diacyl sn glycerol 3 phosphate + CTP + H+ -> 0.01 CDPdiacylglycerol B subtilis + Diphosphate  (cytosol)
   Genes: A0H76_893-t39_1-p1

Glycine and Serine Metabolism
1. Glycine hydroxymethyltransferase, reversible, EC 2.1.2.1
   L-Serine + 5,6,7,8-Tetrahydrofolate <-> Glycine + H2O + 5,10-Methylenetetrahydrofolate  (cytosol)
2. Glycine C-acetyltransferase, EC 2.3.1.29, 2.3.1.37
   Acetyl-CoA + Glycine -> L-2-Amino-3-oxobutanoate + CoA  (cytosol)
   Genes: A0H76_1064-t39_1-p1

Glutathione metabolism
1. Glutathione peridoxase, EC 1.11.1.9
   2 Reduced glutathione + Hydrogen peroxide -> Oxidized glutathione + 2 H2O  (cytosol)
   Genes: (A0H76_62-t39_1-p1 and A0H76_62-t39_1-p1) or A0H76_62-t39_1-p1
2. Glutathione hydralase (periplasmic), EC 3.4.19.13
   Reduced glutathione + H2O -> Cys Gly + L-Glutamate  (cytosol)

ROS Detoxification
1. Superoxide dismutase, EC 1.15.1.1
   2 H+ + 2 Superoxide anion -> Hydrogen peroxide + O2  (cytosol)
   Genes: A0H76_2019-t39_1-p1

Cofactor and Prosthetic Group Metabolism
1. Hydrogen peroxide reductase (thioredoxin), EC 1.11.1.16
   Hydrogen peroxide + Reduced thioredoxin -> 2 H2O + Oxidized thioredoxin  (cytosol)
   Genes: A0H76_62-t39_1-p1

Riboflavin metabolism
1. 2 5 diamino 6 ribitylamino 4 3H  pyrimidinone 5  phosphate deaminase
   2 5 diamino 6 ribitylamino 4 3H pyrimidinone 5 phosphate + H2O + H+ -> 5-Amino-6-(5'-phosphoribitylamino)uracil + Ammonium  (cytosol)
   Genes: A0H76_1804-t39_1-p1

Cholesterol metabolism
1. Farnesyltranstransferase, EC 2.5.1.29
   Farnesyl diphosphate + Isopentenyl diphosphate -> Geranylgeranyl diphosphate + Diphosphate  (cytosol)
   Genes: A0H76_1068-t39_1-p1

Purine and Pyrimidine Biosynthesis
1. Guanylate kinase  GMPdATP, EC 2.7.4.8
   DATP + GMP -> DADP + GDP  (cytosol)
   Genes: A0H76_1076-t39_1-p1
2. YUMP synthetase
   Alpha-D-Ribose 5-phosphate + Uracil -> H2O + Pseudouridine 5 phosphate C9H11N2O9P  (cytosol)
   Genes: A0H76_2553-t39_1-p1 or A0H76_2808-t39_1-p1

Membrane Metabolism
1. GMT1
   (E,E,E,E,E,E,E,Z,Z) decaprenyl phosphate + GDP-D-mannose -> (E,E,E,E,E,E,E,Z,Z) decaprenyl mannose phosphate + GDP  (cytosol)
   Genes: A0H76_2335-t39_1-p1
2. GMT2
   3 GDP-D-mannose + Hexa arabinofuranoside -> 3 GDP + 3 H+ + Mannose capped hexa arabinofuranoside  (cytosol)
   Genes: A0H76_2335-t39_1-p1

tRNA Metabolism
1. Aspartyl-tRNA synthetase (Asn), EC 6.1.1.23, 6.1.1.12
   L-Aspartate + ATP + TRNA Asn C10H17O10PR2 -> AMP + L-Aspartyl-tRNA(Asn) + Diphosphate  (cytosol)
   Genes: A0H76_308-t39_1-p1

Methylglyoxal Metabolism
1. Hydroxyacylglutathione hydrolase, EC 3.1.2.6
   H2O + (R)-S-Lactoylglutathione -> Reduced glutathione + H+ + D-Lactate  (cytosol)
   Genes: A0H76_1134-t39_1-p1

Fructose and mannose metabolism
1. Mannose 1 phosphate guanylyltransferase, EC 2.7.7.13
   GTP + H+ + D-Mannose 1-phosphate -> GDP-D-mannose + Diphosphate  (cytosol)
   Genes: A0H76_2491-t39_1-p1

Purine metabolism
1. Nucleoside diphosphate kinase  ATPIDP, EC 2.7.4.6
   ATP + IDP -> ADP + ITP  (cytosol)
   Genes: A0H76_81-t39_1-p1

Sphingolipid metabolism
1. Serine C palmitoyltransferase, EC 2.3.1.50
   H+ + Palmitoyl-CoA (n-C16:0CoA) + L-Serine -> 3 Dehydrosphinganine + CO2 + CoA  (cytosol)
   Genes: A0H76_1064-t39_1-p1

Polyprenyl Metabolism
1. Undecaprenyl-diphosphate synthase
   All trans Decaprenyl diphosphate + Isopentenyl diphosphate -> Diphosphate + Undecaprenyl diphosphate  (cytosol)
   Genes: A0H76_1068-t39_1-p1

Quinone Biosynthesis
1. HBZOPT6
   4-Hydroxybenzoate + All-trans-Octaprenyl diphosphate (5 repeating units) -> 3 Hexaprenyl 4 hydroxybenzoate + Diphosphate  (cytosol)
   Genes: A0H76_1068-t39_1-p1

Nucleotides
1. Nucleoside-diphosphate kinase (ATP dIDP), EC 2.7.4.6
   ATP + DIDP; 2'-deoxyinosine-5'-diphosphate(3-) -> ADP + DITP(4-)  (cytosol)
   Genes: A0H76_81-t39_1-p1
2. Cytidylate kinase (CMP,dGTP)
   CMP + DGTP -> CDP + DGDP  (cytosol)

Arginine and proline metabolism
1. Aminopeptidase (pro-gly)
   H2O + L-Prolinylglycine -> Glycine + L-Proline  (cytosol)
   Genes: A0H76_1358-t39_1-p1 or A0H76_588-t39_1-p1 or A0H76_675-t39_1-p1

Anaplerotic Reactions
1. Inorganic diphosphatase, EC 3.6.1.1
   H2O + Diphosphate -> H+ + 2 Phosphate  (cytosol)
   Genes: A0H76_1186-t39_1-p1

Fatty Acid Degradation
1. Fatty acid  CoA ligase  tetradecanoate
   ATP + CoA + Tetradecanoate (n-C14:0) -> AMP + Diphosphate + Tetradecanoyl-CoA (n-C14:0CoA)  (cytosol)
   Genes: A0H76_558-t39_1-p1

Translation
1. Pseudouridylate synthase
   2 H+ + Alpha-D-Ribose 5-phosphate + Uracil -> H2O + Pseudouridine 5 phosphate C9H11N2O9P  (cytosol)
   Genes: A0H76_1804-t39_1-p1

Central Metabolism
1. Glycerol-3-phosphate dehydrogenase (FAD), EC 1.1.99.5, 1.1.5.3
   FAD + Glycerol 3-phosphate -> Dihydroxyacetone phosphate + FADH2  (cytosol)
   Genes: A0H76_1137-t39_1-p1
2. Pyruvate,phosphate dikinase., EC 2.7.9.1
   ATP + Phosphate + Pyruvate -> AMP + H+ + Phosphoenolpyruvate + Diphosphate  (cytosol)

N-Glycan biosynthesis
1. Dolichyl-phosphate beta-D-mannosyltransferase
   Dolichol phosphate C15H27O4P + GDP-D-mannose -> Dolichyl phosphate D mannose + GDP  (cytosol)
   Genes: A0H76_2335-t39_1-p1

Alternate Carbon, Butanediol Metabolism
1. Acetoin dehydrogenase
   R Acetoin + CoA + NAD+ -> Acetaldehyde + Acetyl-CoA + H+ + NADH  (cytosol)
   Genes: A0H76_1699-t39_1-p1

Amino acids and related molecules
1. Gamma glutamyltransferase, EC 3.4.19.13
   Reduced glutathione + H2O -> Cys Gly + L-Glutamate  (extracellular space)
2. Imidazolonepropionase, EC 3.5.2.7
   4-Imidazolone-5-propanoate + H2O -> N-Formimidoyl-L-glutamate  (cytosol)

Fatty acid synthesis
1. Butyrate Coenzyme A Ligase
   ATP + CoA + Decanoate (n-C10:0) -> AMP + Decanoyl-CoA (n-C10:0CoA) + Diphosphate  (cytosol)

Selenoamino acid metabolism
1. Selenite:ferredoxin oxidoreductase, cytosol, EC 1.8.7.1
   6 Reduced ferredoxin + Selenite -> 6 Oxidized ferredoxin + 3 H2O + 6 H+ + Selenide  (cytosol)

Pyruvate metabolism;Glyoxylate metabolism
1. (FeFe)-hydrogenase, cytoplasm, EC 1.12.7.2, 1.12.99.-
   2 Reduced ferredoxin -> 2 Oxidized ferredoxin + Hydrogen + 2 H+  (cytosol)

Folate Metabolism
1. Formimidoyltransferase cyclodeaminase reversible, EC 4.3.1.4
   5-Formiminotetrahydrofolate + 2 H+ -> 5,10-Methenyltetrahydrofolate + Ammonium  (cytosol)
2. Methylenetetrahydrofolate dehydrogenase (NADP), EC 1.5.1.5
   5,10-Methylenetetrahydrofolate + NADP+ <-> 5,10-Methenyltetrahydrofolate + NADPH  (cytosol)

Sulfur metabolism
1. Sulfite oxidase, EC 1.8.3.1
   H2O + O2 + Sulfite -> Hydrogen peroxide + H+ + Sulfate  (cytosol)
2. Metanesulfonate reductase  NADPH2, EC 1.8.2.2
   Methanethiol + 3 H2O + 3 NADP+ -> 4 H+ + Methanesulfonate + 3 NADPH  (cytosol)

Vitamin B6 metabolism
1. Pyridoxamine:oxygen oxidoreductase (deaminating), EC 1.4.3.5
   H2O + O2 + Pyridoxamine -> Hydrogen peroxide + Ammonium + Pyridoxal  (cytosol)
2. Pyridoxamine-pyruvic transaminase
   Pyridoxamine + Pyruvate -> L-Alanine + Pyridoxal  (cytosol)

Amino Acid Metabolism
1. L-alanine dehydrogenase, EC 1.4.1.1
   L-Alanine + H2O + NAD+ -> H+ + NADH + Ammonium + Pyruvate  (cytosol)

Cofactor biosynthesis: Riboflavin biosynthesis
1. FMN reductase NADPH dependent
   FMN + 2 H+ + NADPH -> Reduced FMN + NADP+  (cytosol)

Fatty acid biosynthesis
1. Phospholipase D (16:0/18:0) (phosphatidylethanolamine)
   H2O + Phosphatidylethanolamine(16:0/18:0) -> Ethanolamine + H+ + 1-hexadecanoyl-2-octadecanoyl-sn-glycerol-3-phosphate  (cytosol)

Membrane bioenergetics
1. Cytochrome c reductase  menaquinol 7 3 protons
   2 Ferricytochrome c C42H50FeN8O6S2 [cytosol] + H+ [cytosol] + Menaquinol 7 [cytosol] -> 2 Ferrocytochrome c C42H50FeN8O6S2 [cytosol] + 3 H+ [extracellular space] + Menaquinone 7 [cytosol]
2. Cytochrome c oxidase  He   2, EC 1.9.3.1
   2 Ferrocytochrome c C42H50FeN8O6S2 [cytosol] + 6 H+ [cytosol] + 0.5 O2 [cytosol] -> 2 Ferricytochrome c C42H50FeN8O6S2 [cytosol] + H2O [cytosol] + 4 H+ [extracellular space]

Inorganic Ion Transport and Metabolism
1. FMNH2-dependent monooxygenase (methanesulfonate), EC 1.14.14.5, 1.14.14.34
   Reduced FMN + Methanesulfonate + O2 -> Formaldehyde + FMN + H2O + H+ + Sulfite  (cytosol)

Pyridoxine Metabolism
1. Pyridoxal oxidase, EC 1.4.3.5
   2 H2O + Ammonium + 0.5 O2 + Pyridoxal -> 2 Hydrogen peroxide + Pyridoxamine  (cytosol)